One subsystem of AGORA2 Acinetobacter haemolyticus TG19599, a genome-scale metabolic model of Acinetobacter haemolyticus TG19599, version 2.01: 18 reactions and 25 genes.

1. aconitase (half-reaction A, Citrate hydro-lyase), EC 4.2.1.3
   Citrate ⇌ cis-Aconitate + H2O  (cytosol)
   Genes: B793_RS0101805 or ((B793_RS0101440 or WP_005085403.1) and B793_RS0101805)
   MetaNetX MNXR443

2. aconitase (half-reaction B, Isocitrate hydro-lyase), EC 4.2.1.3
   cis-Aconitate + H2O ⇌ Isocitrate  (cytosol)
   Genes: B793_RS0101805 or ((WP_005085403.1 or B793_RS0101440) and B793_RS0101805)
   MetaNetX MNXR30609

3. Isocitrate lyase, EC 4.1.3.1
   Isocitrate → glyoxylate + Succinate  (cytosol)
   Genes: B793_RS0105540 or DS737_RS05295 [WP_026057263.1]
   MetaNetX MNXR31733

4. succinate dehydrogenase, EC 1.3.5.2
   FAD + Succinate ⇌ FADH2 + Fumarate  (cytosol)
   Genes: B793_RS0113080 or B793_RS0113085 or (unknown gene and (sdhA [WP_026056325.1] or B793_RS0113090) and B793_RS0113095)
   MetaNetX MNXR82874

5. fumarate reductase, EC 1.3.99.1
   Fumarate + Menaquinol 8 → Menaquinone 8 + Succinate  (cytosol)
   Genes: (sdhA [WP_026056325.1] or B793_RS0113090) or (B793_RS0113085 and unknown genes and B793_RS0113080) or (B793_RS0113095 and (sdhA [WP_026056325.1] or B793_RS0113090))
   MetaNetX MNXR26704

6. succinate dehydrogenase (irreversible), EC 1.3.5.2
   Ubiquinone-8 + Succinate → Fumarate + Ubiquinol-8  (cytosol)
   Genes: (sdhA [WP_026056325.1] or B793_RS0113090) or (B793_RS0113080 and B793_RS0113085 and unknown genes or ((B793_RS0113090 or sdhA [WP_026056325.1]) and B793_RS0113095)
   MetaNetX MNXR69008

7. fumarate reductase, EC 1.3.99.1
   2-Demethylmenaquinol 8 + Fumarate → 2-Demethylmenaquinone 8 + Succinate  (cytosol)
   Genes: (B793_RS0113090 or sdhA [WP_026056325.1]) or (B793_RS0113085 and unknown genes and B793_RS0113080) or (B793_RS0113095 and (sdhA [WP_026056325.1] or B793_RS0113090))
   MetaNetX MNXR69006

8. succinyl-CoA synthetase (ADP-forming), EC 6.2.1.5
   ATP + CoA + Succinate ⇌ ADP + phosphate + Succinyl-CoA  (cytosol)
   Genes: B793_RS0113120 and B793_RS0113115
   MetaNetX MNXR4958

9. succinyl-CoA:enzyme N6-(dihydrolipoyl)lysine S-succinyltransferase, irreversible
   dihydrolipoamide + Succinyl-CoA → S-Succinyldihydrolipoamide + CoA  (cytosol)
   Genes: B793_RS0113105

10. 3-Carboxy-1-hydroxypropyl-ThPP:lipoamide, EC 1.2.4.2
   3-Carboxy-1-hydroxypropyl-ThPP + lipoamide ⇌ S-Succinyldihydrolipoamide + Thiamine diphosphate  (cytosol)
   Genes: B793_RS0113100
   MetaNetX MNXR79613

11. 2-oxoglutarate dehydrogenase, EC 1.2.4.2
   2-Oxoglutarate + H+ + Thiamine diphosphate → 3-Carboxy-1-hydroxypropyl-ThPP + CO2  (cytosol)
   Genes: B793_RS0113100
   MetaNetX MNXR70375

12. fumarate reductase, EC 1.3.99.1
   Fumarate + Ubiquinol-8 → Ubiquinone-8 + Succinate  (cytosol)

13. Fumarase, EC 4.2.1.2
   Fumarate + H2O ⇌ L-malate  (cytosol)
   Genes: B793_RS0101030 or B793_RS0115075 or DS737_RS02320 [WP_004640921.1]
   Rhea 12463; KEGG R01082; MetaNetX MNXR99705

14. Malate Dehydrogenase, EC 1.1.1.299, 1.1.1.37
   L-malate + NAD+ ⇌ H+ + NADH + Oxaloacetate  (cytosol)
   Genes: (B793_RS0109830 or DS737_RS13625 [WP_004637843.1]) or (B793_RS0109830 or DS737_RS13625 [WP_004637843.1])
   Rhea 21435; KEGG R00342; MetaNetX MNXR101439

15. ITP oxaloacetate carboxy lyase adding ITP phosphoenolpyruvate forming, irreversible
   ITP(3-) + Oxaloacetate → CO2 + IDP(3-) + Phosphoenolpyruvate  (cytosol)
   Genes: B793_RS0114500

16. Oxaloacetate synthase, reversible, EC 2.3.3.1, 2.3.3.3, 4.1.3.7
   Citrate + CoA + H+ ⇌ Acetyl-CoA + H2O + Oxaloacetate  (cytosol)
   Genes: B793_RS0113075 or (leuA [WP_005086764.1] or B793_RS0100995)
   MetaNetX MNXR1298

17. malic enzyme (NAD), EC 1.1.1.38
   L-malate + NAD+ → CO2 + NADH + Pyruvate  (cytosol)
   Genes: B793_RS0111065 or WP_005081673.1
   MetaNetX MNXR3470

18. succinate dehyrdogenase, EC 1.3.99.1
   FADH2 + Ubiquinone-8 ⇌ FAD + Ubiquinol-8  (cytosol)
   Genes: (B793_RS0113095 and (sdhA [WP_026056325.1] or B793_RS0113090)) or B793_RS0113080 or B793_RS0113085
   MetaNetX MNXR84240

Subsystem: Citric acid cycle